One subsystem of Path2Models BMID000000140488, a genome-scale metabolic model of Rickettsia typhi str. TH1527: 2 reactions and 1 gene.
The model assigns no subsystems; reactions are grouped by the KEGG pathway of their KEGG reaction, so a group may be only a fragment of its pathway. Arrows are two-way because the pipeline did not curate directions.

- 3-Hydroxy-2,6-dimethyl-5-methylene-heptanoyl-CoA <=> trans-2-Methyl-5-isopropylhexa-2,5-dienoyl-CoA + H2O in the intracellular. trans-2-Methyl-5-isopropylhexa-2,5-dienoyl-CoA hydro-lyase (EC 4.2.1.17), encoded by RTTH1527_02640.
- 3-Hydroxy-2,6-dimethyl-5-methylene-heptanoyl-CoA <=> cis-2-Methyl-5-isopropylhexa-2,5-dienoyl-CoA + H2O in the intracellular. cis-2-Methyl-5-isopropylhexa-2,5-dienoyl-CoA hydro-lyase (EC 4.2.1.17), encoded by RTTH1527_02640.

Subsystem: Limonene and pinene degradation